AGORA 1.03 Bacteroides sp. 4_3_47FAA: Tryptophan metabolism
Organism: Bacteroides sp. 4_3_47FAA
9 reactions and 10 genes.

reaction | equation | compartment | EC | gene rule | PMID
anthranilate synthase | chorismate + L-glutamine => anthranilate + L-glutamate(1-) + H+ + pyruvate | cytosol | 4.1.3.27 | 457394.3.peg.813 and 457394.3.peg.814 | -
anthranilate phosphoribosyltransferase | anthranilate + 5-Phospho-alpha-D-ribose 1-diphosphate => Diphosphate + N-(5-Phospho-D-ribosyl)anthranilate | cytosol | 2.4.2.18 | 457394.3.peg.812 | -
phosphoribosylanthranilate isomerase | N-(5-Phospho-D-ribosyl)anthranilate <=> 1-(2-Carboxyphenylamino)-1-deoxy-D-ribulose 5-phosphate | cytosol | 5.3.1.24 | 457394.3.peg.810 | -
indole-3-glycerol-phosphate synthase | 1-(2-Carboxyphenylamino)-1-deoxy-D-ribulose 5-phosphate + H+ => C-(3-Indolyl)-glycerol 3-phosphate + CO2 + H2O | cytosol | 4.1.1.48 | 457394.3.peg.811 | -
tryptophan synthase (indoleglycerol phosphate) | C-(3-Indolyl)-glycerol 3-phosphate + L-serine => Glyceraldehyde 3-phosphate + H2O + L-tryptophan | cytosol | 4.2.1.20 | 457394.3.peg.3653 or (457394.3.peg.809 and 457394.3.peg.815) | -
tryptophan transaminase | 2-Oxoglutarate + L-tryptophan <=> L-glutamate(1-) + Indolepyruvate | cytosol | 2.6.1.27 | 457394.3.peg.243 or 457394.3.peg.1883 | -
tryptophan synthase (indoleglycerol phosphate) | C-(3-Indolyl)-glycerol 3-phosphate => Glyceraldehyde 3-phosphate + Indole | cytosol | 4.1.2.8, 4.2.1.20 | 457394.3.peg.3653 or (457394.3.peg.809 and 457394.3.peg.815) | -
tryptophan synthase (indole) | Indole + L-serine => H2O + L-tryptophan | cytosol | 4.2.1.122, 4.2.1.20 | 457394.3.peg.3653 or (457394.3.peg.809 and 457394.3.peg.815) | -
anthranilate synthase 2 | chorismate + Ammonium => anthranilate + H2O + H+ + pyruvate | cytosol | 4.1.3.27 | 457394.3.peg.813 and 457394.3.peg.814 | -

Genes: 457394.3.peg.812, 457394.3.peg.813, 457394.3.peg.814, 457394.3.peg.811, 457394.3.peg.810, 457394.3.peg.3653, 457394.3.peg.809, 457394.3.peg.815, 457394.3.peg.243, 457394.3.peg.1883